One subsystem of SRR9220099.asm1 (Gibbons-Lab/2021_microbiome_course_data), a genome-scale metabolic model of an organism or community that the file does not name: 4 reactions and 6 genes.
The model file names no subsystems; reactions are grouped by the subsystem or pathway that their identifiers have in BiGG, VMH, KEGG or MetaCyc, so a group may be only a fragment of its pathway.

1. Selenate adenylyltransferase, EC 2.7.7.4
   ATP + H+ + Selenate -> Adenylylselenate + Diphosphate  (cytosol)
   Genes: k141_233_89 or (k141_233_90 and k141_233_91)

2. Adenylyl-selenate kinase, EC 2.7.1.25
   Adenylylselenate + ATP -> 3'-Phosphoadenylylselenate + ADP + H+  (cytosol)
   Genes: k141_233_89 or (k141_233_90 and k141_233_91)

3. O3-Acetyl-L-serine acetate-lyase (adding hydrogen sulfide), cytosol, EC 2.5.1.47
   O-Acetyl-L-serine + Selenide -> Acetate + Selenocysteine  (cytosol)
   Genes: k141_27_105 or k141_66_15

4. Selenocysteine lyase (nadph)
   NADPH + Selenocysteine -> L-Alanine + NADP+ + Selenide  (cytosol)
   Genes: k141_175_118

Subsystem: Selenoamino acid metabolism